A KEGG organism pathway
Organism: Legionella pneumophila subsp. pneumophila Lorraine (serogroup 1) (Prokaryotes > Bacteria > other Gammaproteobacteria > Legionella)
Derived from the reference map by orthology, which does not show that the pathway is active here.

Reactions
- L-Tyrosine => L-Tyrosyl-tRNA(Tyr). ATP + L-Tyrosine + tRNA(Tyr) <=> AMP + Diphosphate + L-Tyrosyl-tRNA(Tyr) (R02918, EC 6.1.1.1). Catalysed by tyrosyl-tRNA synthetase: tyrS (LPO_0640).
- L-Alanine => L-Alanyl-tRNA. ATP + L-Alanine + tRNA(Ala) <=> AMP + Diphosphate + L-Alanyl-tRNA (R03038, EC 6.1.1.7). Catalysed by alanyl-tRNA synthetase: alaS (LPO_1845).
- L-Arginine => L-Arginyl-tRNA(Arg). ATP + L-Arginine + tRNA(Arg) <=> AMP + Diphosphate + L-Arginyl-tRNA(Arg) (R03646, EC 6.1.1.19). Catalysed by arginyl-tRNA synthetase: argS (LPO_2131).
- L-Asparagine => L-Asparaginyl-tRNA(Asn). ATP + L-Asparagine + tRNA(Asn) <=> AMP + Diphosphate + L-Asparaginyl-tRNA(Asn) (R03648, EC 6.1.1.22). Catalysed by asparaginyl-tRNA synthetase: asnS (LPO_2361).
- L-Asparaginyl-tRNA(Asn) => L-Aspartyl-tRNA(Asn). L-Asparaginyl-tRNA(Asn) + L-Glutamate + Orthophosphate + ADP <=> L-Aspartyl-tRNA(Asn) + L-Glutamine + ATP + H2O (R04212, EC 6.3.5.6). Catalysed by aspartyl-tRNA(Asn)/glutamyl-tRNA(Gln) amidotransferase subunit A: gatA (LPO_1775); aspartyl-tRNA(Asn)/glutamyl-tRNA(Gln) amidotransferase subunit B: gatB (LPO_1776); aspartyl-tRNA(Asn)/glutamyl-tRNA(Gln) amidotransferase subunit C: gatC (LPO_1774).
- L-Cysteine => L-Cysteinyl-tRNA(Cys). ATP + L-Cysteine + tRNA(Cys) <=> AMP + Diphosphate + L-Cysteinyl-tRNA(Cys) (R03650, EC 6.1.1.16). Catalysed by cysteinyl-tRNA synthetase: cysS (LPO_1293).
- L-Glutamine => Glutaminyl-tRNA. ATP + L-Glutamine + tRNA(Gln) <=> AMP + Diphosphate + Glutaminyl-tRNA (R03652, EC 6.1.1.18). Catalysed by glutaminyl-tRNA synthetase: glnS (LPO_1292).
- Glutaminyl-tRNA => L-Glutamyl-tRNA(Gln). Glutaminyl-tRNA + L-Glutamate + Orthophosphate + ADP <=> L-Glutamyl-tRNA(Gln) + L-Glutamine + ATP + H2O (R03905, EC 6.3.5.7). Catalysed by aspartyl-tRNA(Asn)/glutamyl-tRNA(Gln) amidotransferase subunit A: gatA; aspartyl-tRNA(Asn)/glutamyl-tRNA(Gln) amidotransferase subunit B: gatB; aspartyl-tRNA(Asn)/glutamyl-tRNA(Gln) amidotransferase subunit C: gatC.
- Glycine => Glycyl-tRNA(Gly). ATP + Glycine + tRNA(Gly) <=> AMP + Diphosphate + Glycyl-tRNA(Gly) (R03654, EC 6.1.1.14). Catalysed by glycyl-tRNA synthetase alpha chain: glyQ (LPO_1904); glycyl-tRNA synthetase beta chain: glyS (LPO_1903).
- L-Histidine => L-Histidyl-tRNA(His). ATP + L-Histidine + tRNA(His) <=> AMP + Diphosphate + L-Histidyl-tRNA(His) (R03655, EC 6.1.1.21). Catalysed by histidyl-tRNA synthetase: hisS (LPO_1558).
- L-Isoleucine => L-Isoleucyl-tRNA(Ile). ATP + L-Isoleucine + tRNA(Ile) <=> AMP + Diphosphate + L-Isoleucyl-tRNA(Ile) (R03656, EC 6.1.1.5). Catalysed by isoleucyl-tRNA synthetase: ileS (LPO_1021).
- L-Leucine => L-Leucyl-tRNA. ATP + L-Leucine + tRNA(Leu) <=> AMP + Diphosphate + L-Leucyl-tRNA (R03657, EC 6.1.1.4). Catalysed by leucyl-tRNA synthetase: leuS (LPO_1333).
- L-Lysine => L-Lysyl-tRNA. ATP + L-Lysine + tRNA(Lys) <=> AMP + Diphosphate + L-Lysyl-tRNA (R03658, EC 6.1.1.6). Catalysed by lysyl-tRNA synthetase, class II: lysS (LPO_1822).
- L-Methionine => L-Methionyl-tRNA. ATP + L-Methionine + tRNA(Met) <=> AMP + Diphosphate + L-Methionyl-tRNA (R03659, EC 6.1.1.10). Catalysed by methionyl-tRNA synthetase: metG (LPO_3187), LPO_2064.
- L-Methionyl-tRNA + 10-Formyltetrahydrofolate <=> Tetrahydrofolate + N-Formylmethionyl-tRNA (R03940, EC 2.1.2.9). Catalysed by methionyl-tRNA formyltransferase: fmt (LPO_2869).
- L-Phenylalanine => L-Phenylalanyl-tRNA(Phe). ATP + L-Phenylalanine + tRNA(Phe) <=> AMP + Diphosphate + L-Phenylalanyl-tRNA(Phe) (R03660, EC 6.1.1.20). Catalysed by phenylalanyl-tRNA synthetase alpha chain: pheS (LPO_2995); phenylalanyl-tRNA synthetase beta chain: pheT (LPO_2994).
- L-Proline => L-Prolyl-tRNA(Pro). ATP + L-Proline + tRNA(Pro) <=> AMP + Diphosphate + L-Prolyl-tRNA(Pro) (R03661, EC 6.1.1.15). Catalysed by prolyl-tRNA synthetase: proS (LPO_0774).
- L-Serine => L-Seryl-tRNA(Ser). ATP + L-Serine + tRNA(Ser) <=> AMP + Diphosphate + L-Seryl-tRNA(Ser) (R03662, EC 6.1.1.11). Catalysed by seryl-tRNA synthetase: serS (LPO_0583).
- L-Threonine => L-Threonyl-tRNA(Thr). ATP + L-Threonine + tRNA(Thr) <=> AMP + Diphosphate + L-Threonyl-tRNA(Thr) (R03663, EC 6.1.1.3). Catalysed by threonyl-tRNA synthetase: thrS (LPO_2999).
- L-Tryptophan => L-Tryptophanyl-tRNA(Trp). ATP + L-Tryptophan + tRNA(Trp) <=> AMP + Diphosphate + L-Tryptophanyl-tRNA(Trp) (R03664, EC 6.1.1.2). Catalysed by tryptophanyl-tRNA synthetase: trpS (LPO_1441).
- L-Valine => L-Valyl-tRNA(Val). ATP + L-Valine + tRNA(Val) <=> AMP + Diphosphate + L-Valyl-tRNA(Val) (R03665, EC 6.1.1.9). Catalysed by valyl-tRNA synthetase: valS (LPO_0800).
- L-Aspartate => L-Aspartyl-tRNA(Asp). tRNA(Asp) + L-Aspartate + ATP <=> L-Aspartyl-tRNA(Asp) + Diphosphate + AMP (R05577, EC 6.1.1.12). Catalysed by aspartyl-tRNA synthetase: aspS (LPO_1478).
- L-Glutamate => L-Glutamyl-tRNA(Glu). tRNA(Glu) + L-Glutamate + ATP <=> L-Glutamyl-tRNA(Glu) + Diphosphate + AMP (R05578, EC 6.1.1.17). Catalysed by glutamyl-tRNA synthetase: gltX (LPO_1987).
- L-Serine => L-Seryl-tRNA(Sec). ATP + L-Serine + tRNA(Sec) <=> AMP + Diphosphate + L-Seryl-tRNA(Sec) (R08218, EC 6.1.1.11). Catalysed by seryl-tRNA synthetase: serS.

Other genes on the map
- LPO_tRNA1: tRNA-Ala [K14218]
- LPO_tRNA8: tRNA-Ala [K14218]
- LPO_tRNA28: tRNA-Ala [K14218]
- LPO_tRNA11: tRNA-Arg [K14219]
- LPO_tRNA38: tRNA-Arg [K14219]
- LPO_tRNA32: tRNA-Arg [K14219]
- LPO_tRNA15: tRNA-Arg [K14219]
- LPO_tRNA44: tRNA-Asn [K14220]
- LPO_tRNA36: tRNA-Asp [K14221]
- LPO_tRNA25: tRNA-Cys [K14222]
- LPO_tRNA42: tRNA-Gln [K14223]
- LPO_tRNA29: tRNA-Glu [K14224]
- LPO_tRNA30: tRNA-Glu [K14224]
- LPO_tRNA4: tRNA-Gly [K14225]
- LPO_tRNA7: tRNA-Gly [K14225]
- LPO_tRNA24: tRNA-Gly [K14225]
- LPO_tRNA33: tRNA-His [K14226]
- LPO_tRNA20: tRNA-Ile [K14227]
- LPO_tRNA41: tRNA-Leu [K14228]
- LPO_tRNA34: tRNA-Leu [K14228]
- LPO_tRNA26: tRNA-Leu [K14228]
- LPO_tRNA18: tRNA-Leu [K14228]
- LPO_tRNA17: tRNA-Leu [K14228]
- LPO_tRNA13: tRNA-Lys [K14229]
- LPO_tRNA14: tRNA-Lys [K14229]
- LPO_tRNA27: tRNA-Lys [K14229]
- LPO_tRNA19: tRNA-Met [K14230]
- LPO_tRNA37: tRNA-Met [K14230]
- LPO_tRNA16: tRNA-Met [K14230]
- LPO_tRNA12: tRNA-Phe [K14231]
- LPO_tRNA31: tRNA-Pro [K14232]
- LPO_tRNA22: tRNA-Pro [K14232]
- LPO_tRNA43: tRNA-Pro [K14232]
- LPO_tRNA10: tRNA-Ser [K14233]
- LPO_tRNA40: tRNA-Ser [K14233]
- LPO_tRNA39: tRNA-Ser [K14233]
- LPO_tRNA9: tRNA-Thr [K14234]
- LPO_tRNA2: tRNA-Thr [K14234]
- LPO_tRNA5: tRNA-Thr [K14234]
- LPO_tRNA6: tRNA-Trp [K14235]
- LPO_tRNA3: tRNA-Tyr [K14236]
- LPO_tRNA21: tRNA-Val [K14237]
- LPO_tRNA35: tRNA-Val [K14237]

The pathway described above: Aminoacyl-tRNA biosynthesis - Legionella pneumophila subsp. pneumophila Lorraine (serogroup 1)
KEGG pathway lpo00970
Class: Genetic Information Processing > Translation
